Path2Models BMID000000140629: Reactions with no subsystem (part 2 of 5)
Organism: Nitrosomonas sp. (strain Is79A3)
632 reactions and 367 genes.

- H(+) + S-adenosyl-L-homocysteine + cobalt-precorrin-3 ⇌ S-adenosyl-L-methionine + cobalt-precorrin-2 in the intracellular. MNXR37815_i (EC 2.1.1.151), no gene assigned.
- H(+) + S-adenosyl-L-homocysteine + a protein L-β-isoaspartate α-methyl ester ⇌ S-adenosyl-L-methionine + a [protein]-L-β-isoaspartate in the intracellular. MNXR19361_i (EC 2.1.1.77), encoded by MetaCyc_GH7H_854_MONOMER or MetaCyc_GH7H_3592_MONOMER.
- 3 H(+) + 5'-deoxyadenosine + formate + L-methionine zwitterion + 4-amino-2-methyl-5-phosphonatomethylpyrimidine(2-) + carbon monoxide ⇌ S-adenosyl-L-methionine + 5-amino-1-(5-phosphonato-D-ribosyl)imidazol-3-ium in the intracellular. MNXR57577_i (EC 4.1.99.17), encoded by MetaCyc_GH7H_3591_MONOMER.
- N7-methylguanine527 in 16S rRNA + S-adenosyl-L-homocysteine ⇌ guanine527 in 16S rRNA + S-adenosyl-L-methionine in the intracellular. MNXR21572_i (EC 2.1.1.170), encoded by MetaCyc_GH7H_98_MONOMER.
- S-adenosyl-L-homocysteine + N7-methylguanine46 in tRNA ⇌ guanine46 in tRNA + S-adenosyl-L-methionine in the intracellular. MNXR24845_i (EC 2.1.1.33), encoded by MetaCyc_GH7H_964_MONOMER.
- S-adenosyl-L-homocysteine + malonyl-CoA methyl ester ⇌ S-adenosyl-L-methionine + malonyl-CoA in the intracellular. MNXR62389_i (EC 2.1.1.197), no gene assigned.
- H(+) + a decanoyl-[acp] + malonyl-CoA ⇌ CoA + CO(2) + a 3-oxo-dodecanoyl-[acp] in the intracellular. MNXR63795_i (EC 2.3.1.41), encoded by MetaCyc_GH7H_1944_MONOMER.
- CO(2) + a 3-oxo-dodecanoyl-[acp] + holo-[acyl-carrier protein] ⇌ a decanoyl-[acp] + a malonyl-[acp] in the intracellular. MNXR37883_i (EC 2.3.1.41), encoded by MetaCyc_GH7H_1944_MONOMER.
- H(+) + NADH(2-) + a trans-Δ2-decenoyl-[acp] ⇌ a decanoyl-[acp] + NAD(+) in the intracellular. MNXR23951_i (EC 1.3.1.9), no gene assigned.
- H(+) + NADH(2-) + a trans tetradec-2-enoyl-[acp] ⇌ a myristoyl-[acp] + NAD(+) in the intracellular. MNXR23953_i (EC 1.3.1.9), no gene assigned.
- CO(2) + a 3-oxo-palmitoyl-[acp] + holo-[acyl-carrier protein] ⇌ a myristoyl-[acp] + a malonyl-[acp] in the intracellular. MNXR37885_i (EC 2.3.1.41), no gene assigned.
- H(+) + a myristoyl-[acp] + malonyl-CoA ⇌ CoA + CO(2) + a 3-oxo-palmitoyl-[acp] in the intracellular. MNXR63797_i (EC 2.3.1.41), encoded by MetaCyc_GH7H_1944_MONOMER.
- H(+) + NADPH + a 3-oxo-palmitoyl-[acp] ⇌ an (R)-3-hydroxypalmitoyl-[acp] + NADP(+) in the intracellular. MNXR23882_i (EC 1.1.1.100), encoded by MetaCyc_GH7H_3177_MONOMER.
- H2O + a trans hexadecenoyl-[acp] ⇌ an (R)-3-hydroxypalmitoyl-[acp] in the intracellular. MNXR20008_i (EC 4.2.1.59), no gene assigned.
- 3 H(+) + NADP(+) + divinyl protochlorophyllide a ⇌ NADPH + 131-oxo-magnesium-protoporphyrin IX 13-monomethyl ester in the intracellular. MNXR37828_i (EC 1.14.13.-), no gene assigned.
- 3 H(+) + NADP(+) + 131-oxo-magnesium-protoporphyrin IX 13-monomethyl ester ⇌ NADPH + 131-hydroxy-magnesium-protoporphyrin IX 13-monomethyl ester in the intracellular. MNXR37827_i (EC 1.14.13.-), no gene assigned.
- H2O + NADPH + magnesium-protoporphyrin IX 13-monomethyl ester ⇌ 3 H(+) + NADP(+) + 131-hydroxy-magnesium-protoporphyrin IX 13-monomethyl ester in the intracellular. MNXR52397_i (EC 1.14.13.-), no gene assigned.
- H(+) + aldehyde + NADPH ⇌ NADP(+) + a primary alcohol in the intracellular. primary_alcohol:NADP+ oxidoreductase (EC 1.1.1.2, 1.1.1.71), encoded by MetaCyc_GH7H_1832_MONOMER. KEGG R00625, R07328.
- thioredoxin + alkyl hydroperoxide ⇌ thioredoxin disulfide + H2O + a primary alcohol in the intracellular. MNXR63926_i (EC 1.11.1.15), encoded by MetaCyc_GH7H_1244_MONOMER.
- H(+) + fatty acid anion + a primary alcohol ⇌ carboxylic ester + H2O in the intracellular. Carboxylic-ester hydrolase (EC 3.1.1.1), encoded by MetaCyc_GH7H_1947_MONOMER or MetaCyc_GH7H_2813_MONOMER or MetaCyc_GH7H_2906_MONOMER. KEGG R00630.
- H2O + NAD(+) + a primary alcohol ⇌ H(+) + NADH(2-) + alkyl hydroperoxide in the intracellular. MNXR62107_i (EC 1.8.1.-), encoded by MetaCyc_GH7H_17_MONOMER or MetaCyc_GH7H_320_MONOMER or MetaCyc_GH7H_470_MONOMER or MetaCyc_GH7H_804_MONOMER or MetaCyc_GH7H_1295_MONOMER or MetaCyc_GH7H_1827_MONOMER or MetaCyc_GH7H_3378_MONOMER or MetaCyc_GH7H_3435_MONOMER.
- H(+) + NADH(2-) + a trans dodec-2-enoyl-[acp] ⇌ a dodecanoyl-[acp] + NAD(+) in the intracellular. MNXR23952_i (EC 1.3.1.9), no gene assigned.
- H(+) + a dodecanoyl-[acp] + malonyl-CoA ⇌ CoA + CO(2) + a 3-oxo-myristoyl-[acp] in the intracellular. MNXR63796_i (EC 2.3.1.41), encoded by MetaCyc_GH7H_1944_MONOMER.
- CO(2) + a 3-oxo-myristoyl-[acp] + holo-[acyl-carrier protein] ⇌ a dodecanoyl-[acp] + a malonyl-[acp] in the intracellular. MNXR37884_i (EC 2.3.1.41), no gene assigned.
- CO(2) + a 3-oxoacyl-[acp] + holo-[acyl-carrier protein] ⇌ a malonyl-[acp] + acyl-[acyl-carrier protein] in the intracellular. MNXR61508_i (EC 2.3.1.41), encoded by MetaCyc_GH7H_1944_MONOMER.
- CO(2) + a 3-oxo-decanoyl-[acp] + holo-[acyl-carrier protein] ⇌ an octanoyl-[acp] + a malonyl-[acp] in the intracellular. MNXR37882_i (EC 2.3.1.41), no gene assigned.
- H(+) + NADH(2-) + a trans oct-2-enoyl-[acp] ⇌ an octanoyl-[acp] + NAD(+) in the intracellular. MNXR23950_i (EC 1.3.1.9), no gene assigned.
- H(+) + an octanoyl-[acp] + malonyl-CoA ⇌ CoA + CO(2) + a 3-oxo-decanoyl-[acp] in the intracellular. MNXR63794_i (EC 2.3.1.41), encoded by MetaCyc_GH7H_1944_MONOMER.
- H(+) + NADPH + a 3-oxo-decanoyl-[acp] ⇌ NADP(+) + an (R)-3-hydroxydecanoyl-[acp] in the intracellular. MNXR23871_i (EC 1.1.1.100), encoded by MetaCyc_GH7H_3177_MONOMER.
- H2O + a trans-Δ2-decenoyl-[acp] ⇌ an (R)-3-hydroxydecanoyl-[acp] in the intracellular. MNXR20342_i (EC 4.2.1.59), no gene assigned.
- 2 H(+) + riboflavin + NADPH ⇌ H(+) + reduced riboflavin + NADP(+) in the intracellular. reduced-riboflavin:NADP+ oxidoreductase (EC 1.5.1.30, 1.5.1.41), encoded by MetaCyc_GH7H_1571_MONOMER or MetaCyc_GH7H_3103_MONOMER or MetaCyc_GH7H_3161_MONOMER. KEGG R05707.
- H(+) + NADPH + 3-oxo-docosapentaenoyl-CoA ⇌ NADP(+) + 3-hydroxy-docosapentaenoyl-CoA in the intracellular. MNXR62989_i (EC 1.1.1.100), encoded by MetaCyc_GH7H_3177_MONOMER or MetaCyc_GH7H_1945_MONOMER.
- H(+) + NADPH + 3-[(3aS,4S,7aS)-7a-methyl-1,5-dioxo-octahydro-1H-inden-4-yl]propanoyl-CoA ⇌ 5-hydroxy-3-[(3aS,4S,5R,7aS)-7a-methyl-1,5-dioxo-octahydro-1H-inden-4-yl]propanoyl-CoA + NADP(+) in the intracellular. MNXR22342_i (EC 1.1.1.145), no gene assigned.
- AH2 + (2E)-3-[(3aS,4S,5R,7aS)-5-hydroxy-7a-methyl-1-oxo-octahydro-1H-inden-4-yl]prop-2-enoyl-CoA ⇌ 5-hydroxy-3-[(3aS,4S,5R,7aS)-7a-methyl-1,5-dioxo-octahydro-1H-inden-4-yl]propanoyl-CoA + an oxidized electron acceptor in the intracellular. MNXR62680_i (EC 1.3.99.-), no gene assigned.
- H(+) + 2-acetyllactate + an oxidized electron acceptor ⇌ CO(2) + butane-2,3-dione + AH2 in the intracellular. MNXR63289_i, no gene assigned.
- 2 H(+) + ascorbate + an oxidized electron acceptor ⇌ AH2 + Ascorbate radical in the intracellular. MNXR62255_i, no gene assigned.
- 2 H(+) + 2-iminoacetate + 5'-deoxyadenosine + L-methionine zwitterion + 4-methylphenol + an oxidized electron acceptor ⇌ S-adenosyl-L-methionine + AH2 + L-tyrosine zwitterion in the intracellular. MNXR57578_i (EC 4.1.99.19), no gene assigned.
- pyruvate + AH2 ⇌ (R)-lactate + an oxidized electron acceptor in the intracellular. (R)-2-hydroxy-acid:acceptor 2-oxidoreductase (EC 1.1.99.6), encoded by MetaCyc_GH7H_555_MONOMER or MetaCyc_GH7H_2867_MONOMER or MetaCyc_GH7H_3125_MONOMER. KEGG R00297.
- H2O + hydroxylamine + an oxidized electron acceptor ⇌ NH4(+) + AH2 + dioxygen in the intracellular. ammonia monooxygenase (EC 1.14.99.39), encoded by MetaCyc_GH7H_475_MONOMER or MetaCyc_GH7H_476_MONOMER or MetaCyc_GH7H_477_MONOMER or MetaCyc_GH7H_1100_MONOMER or MetaCyc_GH7H_1101_MONOMER or MetaCyc_GH7H_1102_MONOMER or MetaCyc_GH7H_1252_MONOMER or MetaCyc_GH7H_1617_MONOMER or MetaCyc_GH7H_2918_MONOMER or MetaCyc_GH7H_2919_MONOMER or MetaCyc_GH7H_2920_MONOMER. KEGG R09519.
- AH2 + benzoylsuccinyl-CoA ⇌ 2-carboxymethyl-3-hydroxyphenylpropionyl-CoA + an oxidized electron acceptor in the intracellular. MNXR63676_i, encoded by MetaCyc_GH7H_3015_MONOMER.
- a [glycine-cleavage complex H protein] N6-aminomethyldihydrolipoyl-L-lysine + (6S)-5,6,7,8-tetrahydrofolate ⇌ a [glycine-cleavage complex H protein] N6-dihydrolipoyl-L-lysine + NH4(+) + (6R)-5,10-methylenetetrahydrofolate in the intracellular. MNXR20390_i (EC 2.1.2.10), no gene assigned.
- H(+) + NADH(2-) + a [glycine-cleavage complex H protein] N6-lipoyl-L-lysine ⇌ a [glycine-cleavage complex H protein] N6-dihydrolipoyl-L-lysine + NAD(+) in the intracellular. MNXR23378_i (EC 1.8.1.4), encoded by MetaCyc_GH7H_1978_MONOMER or MetaCyc_GH7H_3105_MONOMER.
- H(+) + NADH(2-) + a trans hex-2-enoyl-[acp] ⇌ a hexanoyl-[acp] + NAD(+) in the intracellular. MNXR23949_i (EC 1.3.1.9), no gene assigned.
- CO(2) + a 3-oxo-octanoyl-[acp] + holo-[acyl-carrier protein] ⇌ a malonyl-[acp] + a hexanoyl-[acp] in the intracellular. MNXR37881_i (EC 2.3.1.41), no gene assigned.
- a cis-docos-3-enoyl-[acp] + a malonyl-[acp] ⇌ a cis-delta5-3-oxo-C24:1-[acp] + CO(2) + holo-[acyl-carrier protein] in the intracellular. MNXR64038_i (EC 2.3.1.41), no gene assigned.
- H(+) + a cis-delta5-3-oxo-C24:1-[acp] + NADPH ⇌ a cis-delta5-3-hydroxyC24:1-[acp] + NADP(+) in the intracellular. MNXR64080_i (EC 1.1.1.100), encoded by MetaCyc_GH7H_3177_MONOMER.
- H(+) + a 3-oxo-glutaryl-[acp] methyl ester + NADPH ⇌ a 3R-hydroxyglutaryl-[acp] methyl ester + NADP(+) in the intracellular. MNXR21506_i (EC 1.1.1.100), encoded by MetaCyc_GH7H_1945_MONOMER.
- a 3R-hydroxyglutaryl-[acp] methyl ester ⇌ an enoylglutaryl-[acp] methyl ester + H2O in the intracellular. MNXR21507_i (EC 4.2.1.59), no gene assigned.
- H(+) + NADPH + a 3-oxoacyl-[acp] ⇌ NADP(+) + a (3R)-3-hydroxyacyl-[acyl-carrier protein] in the intracellular. MNXR19616_i (EC 1.1.1.100), encoded by MetaCyc_GH7H_3177_MONOMER or MetaCyc_GH7H_1945_MONOMER.
- H2O + a trans-2-enoyl-[acyl-carrier protein] ⇌ a (3R)-3-hydroxyacyl-[acyl-carrier protein] in the intracellular. MNXR19611_i (EC 4.2.1.59), no gene assigned.
- H(+) + a 3-oxo-petroslinoyl-[acp] + NADPH ⇌ a (R)-3-hydroxypetroselinoyl-[acp] + NADP(+) in the intracellular. MNXR23888_i (EC 1.1.1.100), encoded by MetaCyc_GH7H_3177_MONOMER.
- H(+) + a cis-delta13-3-oxo-C32:1-[acp] + NADPH ⇌ a cis-delta13-3-hydroxyC32:1-[acp] + NADP(+) in the intracellular. MNXR64039_i (EC 1.1.1.100), encoded by MetaCyc_GH7H_3177_MONOMER.
- H(+) + a cis-delta15-3-oxo-C34:1-[acp] + NADPH ⇌ a cis-delta15-3-hydroxyC34:1-[acp] + NADP(+) in the intracellular. MNXR64051_i (EC 1.1.1.100), encoded by MetaCyc_GH7H_3177_MONOMER.
- H(+) + a cis,cis-delta19,37-3-oxo-C56:2-[acp] + NADPH ⇌ a cis,cis-delta19,37-3-hydroxy-C56:2-[acp] + NADP(+) in the intracellular. MNXR64059_i (EC 1.1.1.100), encoded by MetaCyc_GH7H_3177_MONOMER or MetaCyc_GH7H_1945_MONOMER.
- H(+) + a cis,cis-delta15,27-3-oxo-C46:2-[acp] + NADPH ⇌ a cis,cis-delta15,27-3-hydroxyC46:2-[acp] + NADP(+) in the intracellular. MNXR64065_i (EC 1.1.1.100), encoded by MetaCyc_GH7H_3177_MONOMER or MetaCyc_GH7H_1945_MONOMER.
- H(+) + a cis,cis-delta9,27-3-oxo-C46:2-[acp] + NADPH ⇌ a cis,cis-delta9,27-3-hydroxyC46:2-[acp] + NADP(+) in the intracellular. MNXR64073_i (EC 1.1.1.100), encoded by MetaCyc_GH7H_3177_MONOMER or MetaCyc_GH7H_1945_MONOMER.
- H(+) + a cis-delta7-3-oxo-C26:1-[acp] + NADPH ⇌ a cis-delta7-3-hydroxyC26:1-[acp] + NADP(+) in the intracellular. MNXR64052_i (EC 1.1.1.100), encoded by MetaCyc_GH7H_3177_MONOMER.
- H(+) + NADPH + a 3-oxo-myristoyl-[acp] ⇌ NADP(+) + an (3R)-3-hydroxymyristoyl-[acp] in the intracellular. MNXR23878_i (EC 1.1.1.100), encoded by MetaCyc_GH7H_3177_MONOMER.
- H2O + a trans tetradec-2-enoyl-[acp] ⇌ an (3R)-3-hydroxymyristoyl-[acp] in the intracellular. MNXR23879_i (EC 4.2.1.59), encoded by MetaCyc_GH7H_3516_MONOMER.
- UDP-N-acetyl-alpha-D-glucosamine(2-) + an (3R)-3-hydroxymyristoyl-[acp] ⇌ UDP-3-O-[(3R)-3-hydroxytetradecanoyl]-N-acetyl-alpha-D-glucosamine + holo-[acyl-carrier protein] in the intracellular. MNXR38095_i (EC 2.3.1.129), no gene assigned.
- a cis-delta13-C32:1-[acp] + a malonyl-[acp] ⇌ a cis-delta15-3-oxo-C34:1-[acp] + CO(2) + holo-[acyl-carrier protein] in the intracellular. MNXR64047_i (EC 2.3.1.41), no gene assigned.
- a cis-delta11-C30:1-[acp] + a malonyl-[acp] ⇌ a cis-delta13-3-oxo-C32:1-[acp] + CO(2) + holo-[acyl-carrier protein] in the intracellular. MNXR64034_i (EC 2.3.1.41), no gene assigned.
- a cis-delta5-C24:1-[acp] + a malonyl-[acp] ⇌ a cis-delta7-3-oxo-C26:1-[acp] + CO(2) + holo-[acyl-carrier protein] in the intracellular. MNXR64045_i (EC 2.3.1.41), no gene assigned.
- a 1,2-diacylglycerol-3-phosphate + holo-[acyl-carrier protein] ⇌ 1-acyl-sn-glycerol 3-phosphate + acyl-[acyl-carrier protein] in the intracellular. acyl-ACP:1-acyl-sn-glycerol-3-phosphate 2-O-acyltransferase (EC 2.3.1.51), no gene assigned. KEGG R09381.
- sn-glycerol 3-phosphate(2-) + acyl-[acyl-carrier protein] ⇌ 1-acyl-sn-glycerol 3-phosphate + holo-[acyl-carrier protein] in the intracellular. acyl-ACP:sn-glycerol-3-phosphate 1-O-acyltransferase (EC 2.3.1.15), encoded by MetaCyc_GH7H_361_MONOMER. KEGG R09380.
- a cis-delta11-3-oxo-C30:1-[acp] + CO(2) + holo-[acyl-carrier protein] ⇌ a cis-delta9-C28:1-[acp] + a malonyl-[acp] in the intracellular. MNXR64020_i (EC 2.3.1.41), no gene assigned.
- a cis-delta17-C36:1-[acp] + a malonyl-[acp] ⇌ a cis-delta19-3-oxo-C38:1-[acp] + CO(2) + holo-[acyl-carrier protein] in the intracellular. MNXR64009_i (EC 2.3.1.41), no gene assigned.
- H(+) + a cis-delta19-3-oxo-C38:1-[acp] + NADPH ⇌ a cis-delta19-3-hydroxyC38:1-[acp] + NADP(+) in the intracellular. MNXR64012_i (EC 1.1.1.100), encoded by MetaCyc_GH7H_3177_MONOMER.
- H(+) + a 3-oxo-cis-Δ5-dodecenoyl-[acp] + NADPH ⇌ a 3R-hydroxy cis Δ5-dodecenoyl-[acp] + NADP(+) in the intracellular. MNXR24130_i (EC 1.1.1.100), encoded by MetaCyc_GH7H_3177_MONOMER or MetaCyc_GH7H_1945_MONOMER.
- a trans-Δ3-cis-Δ5-dodecenoyl-[acp] + H2O ⇌ a 3R-hydroxy cis Δ5-dodecenoyl-[acp] in the intracellular. MNXR24131_i (EC 4.2.1.59), no gene assigned.
- H(+) + a cis,cis-delta13,31-3-oxo-C50:2-[acp] + NADPH ⇌ a cis,cis-delta13,31-3-hydroxy C50:2-[acp] + NADP(+) in the intracellular. MNXR64011_i (EC 1.1.1.100), encoded by MetaCyc_GH7H_3177_MONOMER or MetaCyc_GH7H_1945_MONOMER.
- H(+) + H(+) + apo-4'-lycopenoate + NADPH ⇌ apo-4'-lycopenal + H2O + NADP(+) in the intracellular. MNXR62516_i (EC 1.2.1.-), encoded by MetaCyc_GH7H_1758_MONOMER.
- NADPH + a 3-oxo-behenoyl-[acp] ⇌ NADP(+) + a (R)-3-hydroxybehenoyl-[acp] in the intracellular. MNXR24442_i (EC 1.1.1.100), encoded by MetaCyc_GH7H_3177_MONOMER or MetaCyc_GH7H_1945_MONOMER.
- H(+) + NADPH + a 3-oxo-octanoyl-[acp] ⇌ a (R)-3-hydroxyoctanoyl-[acp] + NADP(+) in the intracellular. MNXR23868_i (EC 1.1.1.100), encoded by MetaCyc_GH7H_3177_MONOMER.
- H2O + a trans oct-2-enoyl-[acp] ⇌ a (R)-3-hydroxyoctanoyl-[acp] in the intracellular. MNXR20007_i (EC 4.2.1.59), no gene assigned.
- H(+) + a cis,cis-delta9,21-3-oxo-C40:2-[acp] + NADPH ⇌ a cis,cis-delta9,21-3-hydroxyC40:2-[acp] + NADP(+) in the intracellular. MNXR64037_i (EC 1.1.1.100), encoded by MetaCyc_GH7H_3177_MONOMER or MetaCyc_GH7H_1945_MONOMER.
- H(+) + a cis,cis-delta17,35-3-oxo-C54:2-[acp] + NADPH ⇌ a cis,cis-delta17,35-3-hydroxyC54:2-[acp] + NADP(+) in the intracellular. MNXR64025_i (EC 1.1.1.100), encoded by MetaCyc_GH7H_3177_MONOMER or MetaCyc_GH7H_1945_MONOMER.
- H2O + aldehyde + NADP(+) ⇌ 2 H(+) + NADPH + fatty acid anion in the intracellular. aldehyde:NADP+ oxidoreductase (EC 1.2.1.4, 1.2.1.5), encoded by MetaCyc_GH7H_1758_MONOMER. KEGG R00634.
- H(+) + a cis,cis-delta5,17-3-oxo-C36:2-[acp] + NADPH ⇌ a cis,cis-delta5,17-3-hydroxyC36:2[acp] + NADP(+) in the intracellular. MNXR64058_i (EC 1.1.1.100), encoded by MetaCyc_GH7H_3177_MONOMER or MetaCyc_GH7H_1945_MONOMER.
- H(+) + NADPH + a 3-oxo-dodecanoyl-[acp] ⇌ a (R)-3-hydroxydodecanoyl-[acp] + NADP(+) in the intracellular. MNXR23874_i (EC 1.1.1.100), encoded by MetaCyc_GH7H_3177_MONOMER.
- H2O + a trans dodec-2-enoyl-[acp] ⇌ a (R)-3-hydroxydodecanoyl-[acp] in the intracellular. MNXR23875_i (EC 4.2.1.59), no gene assigned.
- H(+) + a cis,cis-delta11,23-3-oxo-C42:2-[acp] + NADPH ⇌ a cis,cis-delta11,23-3-hydroxyC42:2-[acp] + NADP(+) in the intracellular. MNXR64075_i (EC 1.1.1.100), encoded by MetaCyc_GH7H_3177_MONOMER or MetaCyc_GH7H_1945_MONOMER.
- H(+) + NADPH + an acetoacetyl-[acp] ⇌ NADP(+) + a (R)-3-hydroxybutanoyl-[acp] in the intracellular. MNXR23861_i (EC 1.1.1.100), encoded by MetaCyc_GH7H_3177_MONOMER or MetaCyc_GH7H_1945_MONOMER.
- H2O + a crotonyl-[acp] ⇌ a (R)-3-hydroxybutanoyl-[acp] in the intracellular. MNXR20006_i (EC 4.2.1.59), no gene assigned.
- glycolaldehyde + H(+) + NADPH ⇌ ethylene glycol + NADP(+) in the intracellular. RXN-14023, encoded by MetaCyc_GH7H_1758_MONOMER.
- H(+) + NADPH + 3-oxo-eicosatrienoyl-CoA ⇌ NADP(+) + 3-hydroxy-eicosatrienoyl-CoA in the intracellular. MNXR62733_i (EC 1.1.1.100), encoded by MetaCyc_GH7H_3177_MONOMER or MetaCyc_GH7H_1945_MONOMER.
- H(+) + a cis-delta17-3-oxo-C36:1-[acp] + NADPH ⇌ a cis-delta17-3-hydroxyC36:1-[acp] + NADP(+) in the intracellular. MNXR64086_i (EC 1.1.1.100), encoded by MetaCyc_GH7H_3177_MONOMER.
- H(+) + a 3-oxo-cis-Δ9-hexadecenoyl-[acp] + NADPH ⇌ a 3R-hydroxy cis Δ9-hexadecenoyl-[acp] + NADP(+) in the intracellular. MNXR20969_i (EC 1.1.1.100), encoded by MetaCyc_GH7H_3177_MONOMER.
- a 3R-hydroxy cis Δ9-hexadecenoyl-[acp] ⇌ a trans-Δ3-cis-Δ9-hexadecenoyl-[acp] + H2O in the intracellular. MNXR20970_i (EC 4.2.1.59), no gene assigned.
- H(+) + NADPH + a 3-oxo-docosapentaenoyl [acp] ⇌ NADP(+) + 3R-hydroxy-docosapentaenoyl [acp] in the intracellular. MNXR62742_i (EC 1.1.1.100), encoded by MetaCyc_GH7H_3177_MONOMER.
- H(+) + a cis,cis-delta7,25-3-oxo-C44:2-[acp] + NADPH ⇌ a cis,cis-delta7,25-3-hydroxyC44:2-[acp] + NADP(+) in the intracellular. MNXR64056_i (EC 1.1.1.100), encoded by MetaCyc_GH7H_3177_MONOMER or MetaCyc_GH7H_1945_MONOMER.
- H(+) + a cis,cis-delta15,33-3-oxo-C52:2-[acp] + NADPH ⇌ a cis,cis-delta15,33-3-hydroxy C52:2-[acp] + NADP(+) in the intracellular. MNXR64017_i (EC 1.1.1.100), encoded by MetaCyc_GH7H_3177_MONOMER or MetaCyc_GH7H_1945_MONOMER.
- H(+) + NADPH + S-formylglutathionate(1-) ⇌ S-(hydroxymethyl)glutathione(1-) + NADP(+) in the intracellular. S-(hydroxymethyl)glutathione:NADP+ oxidoreductase (EC 1.1.1.284), encoded by MetaCyc_GH7H_1736_MONOMER. KEGG R07140.
- H(+) + a cis,cis-delta5,23-3-oxo-C42:2-[acp] + NADPH ⇌ a cis,cis-delta5,23-3-hydroxyC42:2-[acp] + NADP(+) in the intracellular. MNXR64024_i (EC 1.1.1.100), encoded by MetaCyc_GH7H_3177_MONOMER or MetaCyc_GH7H_1945_MONOMER.
- H(+) + a cis,cis-delta19,31-3-oxo-C50:2-[acp] + NADPH ⇌ a cis,cis-delta19,31-3-hydroxyC50:2-[acp] + NADP(+) in the intracellular. MNXR64091_i (EC 1.1.1.100), encoded by MetaCyc_GH7H_3177_MONOMER or MetaCyc_GH7H_1945_MONOMER.
- H(+) + a 3-oxo-pimelyl-[acp] methyl ester + NADPH ⇌ a 3R-hydroxypimelyl-[acp] methyl ester + NADP(+) in the intracellular. MNXR21510_i (EC 1.1.1.100), encoded by MetaCyc_GH7H_3177_MONOMER.
- a 3R-hydroxypimelyl-[acp] methyl ester ⇌ an enoylpimelyl-[acp] methyl ester + H2O in the intracellular. MNXR21511_i (EC 4.2.1.59), no gene assigned.
- H(+) + a cis,cis-delta7,19-3-oxo-C38:2-[acp] + NADPH ⇌ a cis,cis-delta7,19-3-hydroxyC38:2-[acp] + NADP(+) in the intracellular. MNXR64040_i (EC 1.1.1.100), encoded by MetaCyc_GH7H_3177_MONOMER or MetaCyc_GH7H_1945_MONOMER.
- H(+) + a cis,cis-delta21,39-3-oxo-C58:2-[acp] + NADPH ⇌ a cis,cis-delta21,39-3-hydroxyC58:2-[acp] + NADP(+) in the intracellular. MNXR64074_i (EC 1.1.1.100), encoded by MetaCyc_GH7H_3177_MONOMER or MetaCyc_GH7H_1945_MONOMER.
- H(+) + a cis,cis-delta11,29-3-oxo-C48:2-[acp] + NADPH ⇌ a cis,cis-delta11,29-3-hydroxy C48:2-[acp] + NADP(+) in the intracellular. MNXR64085_i (EC 1.1.1.100), encoded by MetaCyc_GH7H_3177_MONOMER or MetaCyc_GH7H_1945_MONOMER.
- H(+) + a 3-oxo-cis-Δ7-tetradecenoyl-[acp] + NADPH ⇌ a 3R-hydroxy cis Δ7-tetradecenoyl-[acp] + NADP(+) in the intracellular. MNXR20965_i (EC 1.1.1.100), encoded by MetaCyc_GH7H_3177_MONOMER or MetaCyc_GH7H_1945_MONOMER.
- a 3R-hydroxy cis Δ7-tetradecenoyl-[acp] ⇌ a trans-Δ3-cis-Δ7-tetradecenoyl-[acp] + H2O in the intracellular. MNXR20966_i (EC 4.2.1.59), no gene assigned.
- H(+) + a 3-oxo-cis-vaccenoyl-[acp] + NADPH ⇌ a (R)-3-hydroxy-cis-vaccenoyl-[acp] + NADP(+) in the intracellular. MNXR23892_i (EC 1.1.1.100), encoded by MetaCyc_GH7H_3177_MONOMER.
- a (R)-3-hydroxy-cis-vaccenoyl-[acp] ⇌ a cis-vaccen-2-enoyl-[acp] + H2O in the intracellular. MNXR23893_i (EC 4.2.1.59), no gene assigned.
- H(+) + a cis-vaccen-2-enoyl-[acp] + NADPH ⇌ a cis-vaccenoyl-[acp] + NADP(+) in the intracellular. MNXR23894_i, no gene assigned.
- H(+) + cis-vaccenate + holo-[acyl-carrier protein] ⇌ a cis-vaccenoyl-[acp] + H2O in the intracellular. MNXR37890_i (EC 3.1.2.14), no gene assigned.
- H(+) + a cis,cis-delta13,25-3-oxo-C44:2-[acp] + NADPH ⇌ a cis,cis-delta13,25-3-hydroxyC44:2-[acp] + NADP(+) in the intracellular. MNXR64031_i (EC 1.1.1.100), encoded by MetaCyc_GH7H_3177_MONOMER or MetaCyc_GH7H_1945_MONOMER.
- H(+) + a cis-delta11-3-oxo-C30:1-[acp] + NADPH ⇌ a cis-delta11-3-hydroxyC30:1-[acp] + NADP(+) in the intracellular. MNXR64021_i (EC 1.1.1.100), encoded by MetaCyc_GH7H_3177_MONOMER.
- H(+) + a cis,cis-delta17,29-3-oxo-C48:2-[acp] + NADPH ⇌ a cis,cis-delta17,29-3-hydroxyC48:2-[acp] + NADP(+) in the intracellular. MNXR64079_i (EC 1.1.1.100), encoded by MetaCyc_GH7H_3177_MONOMER or MetaCyc_GH7H_1945_MONOMER.
- H(+) + a trans-2-enoyl-[acyl-carrier protein] + NADPH ⇌ NADP(+) + a 2,3,4-saturated fatty acyl-[acp] in the intracellular. MNXR20331_i (EC 1.3.1.10), no gene assigned.
- CO(2) + a 3-oxoacyl-[acp] + holo-[acyl-carrier protein] ⇌ a 2,3,4-saturated fatty acyl-[acp] + a malonyl-[acp] in the intracellular. MNXR36837_i (EC 2.3.1.41), encoded by MetaCyc_GH7H_3175_MONOMER or MetaCyc_GH7H_3179_MONOMER.
- H(+) + NADH(2-) + a trans-2-enoyl-[acyl-carrier protein] ⇌ a 2,3,4-saturated fatty acyl-[acp] + NAD(+) in the intracellular. MNXR20330_i (EC 1.3.1.9), no gene assigned.
- NADH(2-) + 3-ammonio-2-oxopropyl phosphate(1-) + CO(2) ⇌ 4-(phosphonooxy)-L-threonine + NAD(+) in the intracellular. 4-(phosphonooxy)threonine:NAD oxidoreductase (EC 1.1.1.262), encoded by MetaCyc_GH7H_2044_MONOMER. KEGG R05837.
- CoA + 2-oxoglutarate + NAD(+) ⇌ NADH(2-) + CO(2) + succinyl-CoA in the intracellular. MNXR61625_i, encoded by MetaCyc_GH7H_866_MONOMER or MetaCyc_GH7H_867_MONOMER.
- H(+) + glycine + succinyl-CoA ⇌ CoA + CO(2) + 5-aminolevulinate in the intracellular. MNXR61836_i (EC 2.3.1.37), encoded by MetaCyc_GH7H_2814_MONOMER.
- CO(2) + phosphoenolpyruvate + IDP ⇌ ITP(3-) + oxaloacetate in the intracellular. MNXR62608_i (EC 4.1.1.32), encoded by MetaCyc_GH7H_126_MONOMER.
- oxaloacetate + phosphate ⇌ bicarbonate + phosphoenolpyruvate in the intracellular. MNXR6776_i (EC 4.1.1.31), encoded by MetaCyc_GH7H_126_MONOMER.
- H(+) + ADP + phosphate + malonyl-CoA ⇌ acetyl-CoA(4-) + ATP + bicarbonate in the intracellular. MNXR61852_i (EC 6.4.1.2), encoded by MetaCyc_GH7H_610_MONOMER or MetaCyc_GH7H_635_MONOMER or MetaCyc_GH7H_2502_MONOMER or MetaCyc_GH7H_2768_MONOMER or MetaCyc_GH7H_2769_MONOMER.
- H(+) + a carboxylated-biotinylated [BCCP dimer] + ADP + phosphate ⇌ ATP + bicarbonate + a biotinylated [BCCP dimer] in the intracellular. MNXR20175_i (EC 6.3.4.14), encoded by MetaCyc_GH7H_635_MONOMER or MetaCyc_GH7H_2768_MONOMER.
- 2 H(+) + carbamoyl phosphate(2-) + 2 ADP + phosphate ⇌ NH4(+) + 2 ATP + bicarbonate in the intracellular. R07641 (EC 6.3.4.16, 6.3.5.5), encoded by MetaCyc_GH7H_632_MONOMER or MetaCyc_GH7H_633_MONOMER. KEGG R07641.
- H(+) + S-adenosyl-L-homocysteine + H2O ⇌ NH4(+) + S-inosyl-L-homocysteine zwitterion in the intracellular. S-Adenosyl-L-homocysteine aminohydrolase (EC 3.5.4.28), encoded by MetaCyc_GH7H_2665_MONOMER. KEGG R00193.
- H(+) + 5'-S-methyl-5'-thioadenosine + H2O ⇌ NH4(+) + 5'-S-methyl-5'-thioinosine in the intracellular. S-methyl-5'-thioadenosine amidohydrolase (EC 3.5.4.31, 3.5.4.4), encoded by MetaCyc_GH7H_2665_MONOMER. KEGG R09660.
- hypoxanthine + S-methyl-5-thio-alpha-D-ribose 1-phosphate(2-) ⇌ 5'-S-methyl-5'-thioinosine + phosphate in the intracellular. S-methyl-5'-thioinosine:phosphate S-methyl-5-thio-alpha-D-ribosyl-transferase (EC 2.4.2.44), encoded by MetaCyc_GH7H_2266_MONOMER. KEGG R09668.
- 3 H(+) + NH4(+) + 2 reduced ferredoxin + 2-oxoglutarate ⇌ 2 oxidized ferredoxin + H2O + L-glutamate in the intracellular. L-glutamate:ferredoxin oxidoreductase (deaminating) (EC 1.4.7.1), encoded by MetaCyc_GH7H_622_MONOMER. KEGG R10086.
- 2 H(+) + diphosphate(3-) + AMP + glutamyl-queuosine at position 34 of a tRNAAsp ⇌ ATP + L-glutamate + queuosine at position 34 of a tRNAAsp in the intracellular. MNXR63924_i (EC 2.4.1.-), encoded by MetaCyc_GH7H_2366_MONOMER.
- 2 H(+) + H2O + dioxygen + 4-Imidazolone-5-propanoate ⇌ NH4(+) + formate + 4-oxoglutaramate in the intracellular. MNXR63351_i, no gene assigned.
- H(+) + N(2)-formyl-N(1)-(5-phospho-D-ribosyl)glycinamide(2-) + ADP + phosphate ⇌ ATP + formate + N(1)-(5-phospho-D-ribosyl)glycinamide(1-) in the intracellular. glycinamide ribonucleotide transformylase (EC 2.1.2.-), encoded by MetaCyc_GH7H_527_MONOMER or MetaCyc_GH7H_1588_MONOMER. KEGG R06974.